Path2Models BMID000000140733: Isoquinoline alkaloid biosynthesis
Organism: Helicobacter pylori (strain ATCC 700392 / 26695)
2 reactions and 1 gene.
The model assigns no subsystems; reactions are grouped by the KEGG pathway of their KEGG reaction, so a group may be only a fragment of its pathway. Arrows are two-way because the pipeline did not curate directions.

reaction | equation | compartment | EC | gene rule | PMID
MNXR32524_i: L-tyrosine:2-oxoglutarate aminotransferase | 2-oxoglutarate + L-tyrosine zwitterion ⇌ 3-(4-hydroxyphenyl)pyruvate + L-glutamate | intracellular | 2.6.1.1, 2.6.1.5, 2.6.1.57, 2.6.1.9 | HP0672 | -
MNXR14134_i: L-Tyrosine:oxygen oxidoreductase (deaminating) | H(+) + H2O + dioxygen + L-tyrosine zwitterion ⇌ H(+) + NH4(+) + 3-(4-hydroxyphenyl)pyruvate + hydrogen peroxide | intracellular | 1.4.3.2 | HP0672 | -